Path2Models BMID000000141648: Isoquinoline alkaloid biosynthesis
Organism: Corynebacterium ulcerans (strain BR-AD22)
2 reactions and 3 genes.
The model assigns no subsystems; reactions are grouped by the KEGG pathway of their KEGG reaction, so a group may be only a fragment of its pathway. Arrows are two-way because the pipeline did not curate directions.

1. L-tyrosine:2-oxoglutarate aminotransferase, EC 2.6.1.1, 2.6.1.5, 2.6.1.57, 2.6.1.9
   2-oxoglutarate + L-tyrosine zwitterion <-> 3-(4-hydroxyphenyl)pyruvate + L-glutamate  (intracellular)
   Genes: CULC22_00165 or CULC22_01479 or CULC22_01593

2. L-Tyrosine:oxygen oxidoreductase (deaminating), EC 1.4.3.2
   H(+) + H2O + dioxygen + L-tyrosine zwitterion <-> H(+) + NH4(+) + 3-(4-hydroxyphenyl)pyruvate + hydrogen peroxide  (intracellular)
   Genes: CULC22_00165 or CULC22_01479 or CULC22_01593